One subsystem of AAA027F04_SEED_model (celawson87/reverseEcology), a genome-scale metabolic model of an organism or community that the file does not name: 4 reactions and 1 gene.
The model file names no subsystems; reactions are grouped by the subsystem or pathway that their identifiers have in BiGG, VMH, KEGG or MetaCyc, so a group may be only a fragment of its pathway.

reaction | equation | compartment | EC | gene rule | PMID
IMP:L-aspartate ligase (GDP-forming) | IMP + L-Aspartate + GTP => 2 H+ + Phosphate + Adenylosuccinate + GDP | cytosol_0 | 6.3.4.4 | kb|g.261673.CDS.255 | -
ATP phosphohydrolase (protein-secreting) | ATP + H2O => H+ + Phosphate + ADP | cytosol_0 | 3.6.3.50 | unknown gene | -
rxn04457 | H+ + 5-Hydroxy-2-oxo-4-ureido-2,5-dihydro-1H-imidazole-5-carboxylate => CO2 + (R)-Allantoin | cytosol_0 | - | unknown gene | -
rxn04456 | H+ + 5-Hydroxy-2-oxo-4-ureido-2,5-dihydro-1H-imidazole-5-carboxylate => Allantoin + CO2 | cytosol_0 | 4.1.1.- | unknown gene | -

Subsystem: Purine metabolism